Cardiolipin Biosynthesis CL(18:0/22:5(7Z,10Z,13Z,16Z,19Z)/16:0/20:2(11Z,14Z)) (PW296556)

Organism: Mus musculus
Category: Metabolic
Propagated by homology from PW215181

Description:
Cardiolipin (CL) is an important component of the inner mitochondrial membrane where it constitutes about 20% of the total lipid composition. It is essential for the optimal function of numerous enzymes that are involved in mitochondrial energy metabolism (Wikipedia). Cardiolipin biosynthesis occurs mainly in the mitochondria, but there also exists an alternative synthesis route for CDP-diacylglycerol that takes place in the endoplasmic reticulum. This second route may supplement this pathway. All membrane-localized enzymes are coloured dark green in the image. First, dihydroxyacetone phosphate (or glycerone phosphate) from glycolysis is used by the cytosolic enzyme glycerol-3-phosphate dehydrogenase [NAD(+)] to synthesize sn-glycerol 3-phosphate. Second, the mitochondrial outer membrane enzyme glycerol-3-phosphate acyltransferase esterifies an acyl-group to the sn-1 position of sn-glycerol 3-phosphate to form 1-acyl-sn-glycerol 3-phosphate (lysophosphatidic acid or LPA). Third, the enzyme 1-acyl-sn-glycerol-3-phosphate acyltransferase converts LPA into phosphatidic acid (PA or 1,2-diacyl-sn-glycerol 3-phosphate) by esterifying an acyl-group to the sn-2 position of the glycerol backbone. PA is then transferred to the inner mitochondrial membrane to continue cardiolipin synthesis. Fourth, magnesium-dependent phosphatidate cytidylyltransferase catalyzes the conversion of PA into CDP-diacylglycerol. Fifth, CDP-diacylglycerol--glycerol-3-phosphate 3-phosphatidyltransferase synthesizes phosphatidylglycerophosphate (PGP). Sixth, phosphatidylglycerophosphatase and protein-tyrosine phosphatase dephosphorylates PGP to form phosphatidylglycerol (PG). Last, cardiolipin synthase catalyzes the synthesis of cardiolipin by transferring a phosphatidyl group from a second CDP-diacylglycerol to PG. It requires a divalent metal cation cofactor.

Reactions among these elements:
1. Dihydroxyacetone phosphate + NADH => Glycerol 3-phosphate + NAD; enzyme: Glycerol-3-phosphate dehydrogenase [NAD(+)], cytoplasmic (Gpd1)
2. LysoPA(18:0/0:0) + Clupanodonoyl-CoA => PA(18:0/22:5(7Z,10Z,13Z,16Z,19Z)) + Coenzyme A; enzyme: 1-Acyl-sn-glycerol-3-phosphate acyltransferase epsilon (Agpat5)
3. Cytidine triphosphate + PA(18:0/22:5(7Z,10Z,13Z,16Z,19Z)) => Pyrophosphate + CDP-DG(18:0/22:5(7Z,10Z,13Z,16Z,19Z)); enzyme: Phosphatidate cytidylyltransferase 2 (Cds2)
4. CDP-DG(18:0/22:5(7Z,10Z,13Z,16Z,19Z)) + Glycerol 3-phosphate => PGP(18:0/22:5(7Z,10Z,13Z,16Z,19Z)) + Cytidine monophosphate; enzyme: CDP-diacylglycerol--glycerol-3-phosphate 3-phosphatidyltransferase, mitochondrial (Pgs1)

Proteins:
Glycerol-3-phosphate dehydrogenase [NAD(+)], cytoplasmic (Gpd1, P13707); Glycerol-3-phosphate dehydrogenase [NAD(+)], cytoplasmic (Gpd1, Q5DTS5); 1-Acyl-sn-glycerol-3-phosphate acyltransferase epsilon (Agpat5, Q9D1E8); 1-acyl-sn-glycerol-3-phosphate acyltransferase epsilon (Agpat5, Q8CGN6); Phosphatidate cytidylyltransferase 2 (Cds2, Q99L43); Phosphatidate cytidylyltransferase 2 (Cds2, Q6NSU1); CDP-diacylglycerol--glycerol-3-phosphate 3-phosphatidyltransferase, mitochondrial (Pgs1, Q8BHF7); CDP-diacylglycerol--glycerol-3-phosphate 3-phosphatidyltransferase, mitochondrial (Pgs1, Q8R4R7); Phosphatidylglycerophosphatase and protein-tyrosine phosphatase 1 (Ptpmt1, Q66GT5); Phosphatidylglycerophosphatase and protein-tyrosine phosphatase 1 (Ptpmt1, Q9D622); Glycerol-3-phosphate acyltransferase; Cardiolipin synthase

Genes in the diagram:
Gpam, Crls1

Metabolites:
CDP-DG(18:0/22:5(7Z,10Z,13Z,16Z,19Z)); Clupanodonoyl-CoA; Coenzyme A; Cytidine monophosphate; Cytidine triphosphate; Dihydroxyacetone phosphate; Glycerol 3-phosphate; Heptadecanoyl-CoA; Hydrogen Ion; LysoPA(18:0/0:0); NAD; NADH; PA(18:0/22:5(7Z,10Z,13Z,16Z,19Z)); PG(16:0/16:0); PGP(18:0/22:5(7Z,10Z,13Z,16Z,19Z)); Phosphate; Pyrophosphate; Water